Pathway: Biosynthesis of secondary metabolites - Listeria swaminathanii UTK S2-0008
KEGG pathway liwa01110
Organism: Listeria swaminathanii UTK S2-0008
The steps and any description are KEGG's general ones. This genome's genes are matched to them by orthology.
Only part of this genome's gene assignments is listed here.
Class: Pathway map

Reactions:
* (R)-Mevalonate <=> (R)-5-Phosphomevalonate. ATP + (R)-Mevalonate <=> ADP + (R)-5-Phosphomevalonate (R02245, EC 2.7.1.36). Catalysed by mevalonate kinase: mvk (QJV29_000050).
* 3-(Imidazol-4-yl)-2-oxopropyl phosphate <=> L-Histidinol phosphate. L-Histidinol phosphate + 2-Oxoglutarate <=> 3-(Imidazol-4-yl)-2-oxopropyl phosphate + L-Glutamate (R03243, EC 2.6.1.9). Catalysed by histidinol-phosphate aminotransferase: hisC (QJV29_009700).
* L-Glutamyl-tRNA(Glu) <=> (S)-4-Amino-5-oxopentanoate. L-Glutamyl-tRNA(Glu) + NADPH + H+ <=> (S)-4-Amino-5-oxopentanoate + tRNA(Glu) + NADP+ (R04109, EC 1.2.1.70). Catalysed by glutamyl-tRNA reductase: hemA (QJV29_007685).
* Glycine <=> Ammonia. Glycine + Tetrahydrofolate + NAD+ <=> 5,10-Methylenetetrahydrofolate + Ammonia + CO2 + NADH + H+ (R01221, EC 1.4.1.27). Catalysed by dihydrolipoyl dehydrogenase: lpdA (QJV29_005160), lpdA (QJV29_006740); glycine cleavage system T protein (aminomethyltransferase): gcvT (QJV29_006625).
* L-Methionine <=> S-Adenosyl-L-methionine. Orthophosphate + Diphosphate + S-Adenosyl-L-methionine <=> ATP + L-Methionine + H2O (R00177, EC 2.5.1.6). Catalysed by S-adenosylmethionine synthetase: metK (QJV29_008215).
* (2S,4S)-4-Hydroxy-2,3,4,5-tetrahydrodipicolinate <=> 2,3,4,5-Tetrahydrodipicolinate. 2,3,4,5-Tetrahydrodipicolinate + NAD+ + H2O <=> (2S,4S)-4-Hydroxy-2,3,4,5-tetrahydrodipicolinate + NADH + H+ (R04198, EC 1.17.1.8). Catalysed by 4-hydroxy-tetrahydrodipicolinate reductase: dapB (QJV29_009610).
* (2S,4S)-4-Hydroxy-2,3,4,5-tetrahydrodipicolinate <=> 2,3,4,5-Tetrahydrodipicolinate. 2,3,4,5-Tetrahydrodipicolinate + NADP+ + H2O <=> (2S,4S)-4-Hydroxy-2,3,4,5-tetrahydrodipicolinate + NADPH + H+ (R04199, EC 1.17.1.8). Catalysed by 4-hydroxy-tetrahydrodipicolinate reductase: dapB.
* LL-2,6-Diaminoheptanedioate <=> meso-2,6-Diaminoheptanedioate (R02735, EC 5.1.1.7). Catalysed by diaminopimelate epimerase: dapF (QJV29_010090).
* 2-Dehydro-3-deoxy-D-arabino-heptonate 7-phosphate <=> 3-Dehydroquinate. 2-Dehydro-3-deoxy-D-arabino-heptonate 7-phosphate <=> 3-Dehydroquinate + Orthophosphate (R03083, EC 4.2.3.4). Catalysed by 3-dehydroquinate synthase: aroB (QJV29_009710).
* Phenylpyruvate <=> L-Phenylalanine. L-Phenylalanine + 2-Oxoglutarate <=> Phenylpyruvate + L-Glutamate (R00694, EC 2.6.1.9). Catalysed by histidinol-phosphate aminotransferase: hisC.
* Pyruvate <=> Phosphoenolpyruvate. ATP + Pyruvate <=> ADP + Phosphoenolpyruvate (R00200, EC 2.7.1.40). Catalysed by pyruvate kinase: pyk (QJV29_007750).
* Pyruvate <=> Acetyl-CoA. Pyruvate + CoA + NAD+ <=> Acetyl-CoA + CO2 + NADH + H+ (R00209, EC 1.2.1.104). Catalysed by dihydrolipoyl dehydrogenase: lpdA.
* L-Tyrosine <=> 3-(4-Hydroxyphenyl)pyruvate. L-Tyrosine + 2-Oxoglutarate <=> 3-(4-Hydroxyphenyl)pyruvate + L-Glutamate (R00734, EC 2.6.1.9). Catalysed by histidinol-phosphate aminotransferase: hisC.
* 2-Oxoglutarate <=> Succinyl-CoA. 2-Oxoglutarate + CoA + NAD+ <=> Succinyl-CoA + CO2 + NADH + H+ (R08549, EC 1.2.1.105). Catalysed by dihydrolipoyl dehydrogenase: lpdA.
* N-Acetyl-L-glutamate <=> N-Acetyl-L-glutamate 5-phosphate. ATP + N-Acetyl-L-glutamate <=> ADP + N-Acetyl-L-glutamate 5-phosphate (R02649, EC 2.7.2.8). Catalysed by acetylglutamate kinase: argB (QJV29_007845).
* L-Serine <=> Pyruvate. L-Serine <=> Pyruvate + Ammonia (R00220, EC 4.3.1.19). Catalysed by threonine dehydratase: ilvA (QJV29_010000).
* L-Cystathionine <=> L-Homocysteine. L-Cystathionine + H2O <=> L-Homocysteine + Ammonia + Pyruvate (R01286, EC 4.4.1.13). Catalysed by cysteine-S-conjugate beta-lyase: metC (QJV29_008290).
* 2-Phospho-D-glycerate <=> 3-Phospho-D-glycerate (R01518, EC 5.4.2.11). Catalysed by 2,3-bisphosphoglycerate-dependent phosphoglycerate mutase: gpmA (QJV29_011080).
* N-Acetyl-L-glutamate 5-semialdehyde <=> N-Acetyl-L-glutamate 5-phosphate. N-Acetyl-L-glutamate 5-semialdehyde + Orthophosphate + NADP+ <=> N-Acetyl-L-glutamate 5-phosphate + NADPH + H+ (R03443, EC 1.2.1.38). Catalysed by N-acetyl-gamma-glutamyl-phosphate reductase: argC (QJV29_007855).
* D-Glyceraldehyde 3-phosphate <=> Glycerone phosphate (R01015, EC 5.3.1.1). Catalysed by triosephosphate isomerase (TIM): tpiA (QJV29_012115).
* 2-Oxoadipate <=> Glutaryl-CoA. 2-Oxoadipate + CoA + NAD+ <=> Glutaryl-CoA + CO2 + NADH + H+ (R01933, EC 1.2.1.-). Catalysed by dihydrolipoyl dehydrogenase: lpdA.
* (S)-Malate <=> Fumarate. (S)-Malate <=> Fumarate + H2O (R01082, EC 4.2.1.2). Catalysed by fumarate hydratase, class II: fumC (QJV29_011180).
* 6-Phospho-D-gluconate <=> D-Ribulose 5-phosphate. 6-Phospho-D-gluconate + NADP+ <=> D-Ribulose 5-phosphate + CO2 + NADPH + H+ (R01528, EC 1.1.1.44). Catalysed by 6-phosphogluconate dehydrogenase: gndA (QJV29_006770).
* 6-Phospho-D-gluconate <=> D-Ribulose 5-phosphate. 6-Phospho-D-gluconate + NAD+ <=> D-Ribulose 5-phosphate + CO2 + NADH + H+ (R10221, EC 1.1.1.343). Catalysed by 6-phosphogluconate dehydrogenase: gndA.
* L-Threonine <=> 2-Oxobutanoate. L-Threonine <=> 2-Oxobutanoate + Ammonia (R00996, EC 4.3.1.19). Catalysed by threonine dehydratase: ilvA.
* Ethanol <=> Acetaldehyde. Ethanol + NAD+ <=> Acetaldehyde + NADH + H+ (R00754, EC 1.1.1.1). Catalysed by acetaldehyde dehydrogenase / alcohol dehydrogenase: lap (QJV29_008065).
* 5'-Phosphoribosyl-N-formylglycinamide <=> 2-(Formamido)-N1-(5'-phosphoribosyl)acetamidine. ATP + 5'-Phosphoribosyl-N-formylglycinamide + L-Glutamine + H2O <=> ADP + Orthophosphate + 2-(Formamido)-N1-(5'-phosphoribosyl)acetamidine + L-Glutamate (R04463, EC 6.3.5.3). Catalysed by phosphoribosylformylglycinamidine synthase subunit PurL: purL (QJV29_008880).
* 2-(Formamido)-N1-(5'-phosphoribosyl)acetamidine <=> Aminoimidazole ribotide. ATP + 2-(Formamido)-N1-(5'-phosphoribosyl)acetamidine <=> ADP + Orthophosphate + Aminoimidazole ribotide (R04208, EC 6.3.3.1). Catalysed by phosphoribosylformylglycinamidine cyclo-ligase: purM (QJV29_008870).
* Links Sinigrin and Sinigrin-6-phosphate. Sinigrin + Protein N(pi)-phospho-L-histidine <=> Sinigrin-6-phosphate + Protein histidine (R13791, EC 2.7.1.-). Catalysed by beta-glucoside PTS system EIICBA component: QJV29_000160.
* (S)-3-Methyl-2-oxopentanoic acid + Enzyme N6-(lipoyl)lysine <=> [Dihydrolipoyllysine-residue (2-methylpropanoyl)transferase] S-(2-methylbutanoyl)dihydrolipoyllysine + CO2 (R04225, EC 1.2.4.4). Catalysed by 2-oxoisovalerate dehydrogenase E1 component subunit alpha: QJV29_006745.
* Enzyme N6-(dihydrolipoyl)lysine + NAD+ <=> Enzyme N6-(lipoyl)lysine + NADH + H+ (R07618, EC 1.8.1.4). Catalysed by dihydrolipoyl dehydrogenase: lpdA.
